Tyrosine metabolism in Streptococcus pneumoniae GA47281
Subsystem of AGORA2 Streptococcus pneumoniae GA47281, a genome-scale metabolic model of Streptococcus pneumoniae GA47281, version 2.01. It holds 3 reactions and 4 genes.

reaction | equation | compartment | EC | gene rule | PMID
prephenate dehydrogenase | NAD+ + Prephenate -> 3-(4-hydroxyphenyl)pyruvate + CO2 + NADH | cytosol | 1.3.1.12 | 760831.3.1308_15.peg | -
Tyrosine Transaminase | 2-Oxoglutarate + L-tyrosine <-> 3-(4-hydroxyphenyl)pyruvate + L-glutamate | cytosol | 2.6.1.1, 2.6.1.5, 2.6.1.57, 2.6.1.9 | 760831.3.1475_21.peg or 760831.3.59_18.peg | -
PrephenateNADP+ oxidoreductase(decarboxylating) | NADP+ + Prephenate -> 3-(4-hydroxyphenyl)pyruvate + CO2 + NADPH | cytosol | 1.3.1.13 | SPAR90_RS09520 | -